Glyoxylate and dicarboxylate metabolism in Campylobacter hominis (metagenomic species pangenome msp_0963c)
Subsystem of Gut microbiome atlas model msp_0963c, a genome-scale metabolic model of Campylobacter hominis (metagenomic species pangenome msp_0963c). It holds 7 reactions.
The model file names no subsystems; reactions are grouped by the subsystem or pathway that their identifiers have in BiGG, VMH, KEGG or MetaCyc, so a group may be only a fragment of its pathway.

1. 10-Formyltetrahydrofolate amidohydrolase, EC 3.5.1.10
   H2O + 10-Formyltetrahydrofolate => Formate + H+ + Tetrahydrofolate  (cytosol)

2. Formate:NAD+ oxidoreductase, EC 1.2.1.2
   NAD + Formate => NADH + CO2  (cytosol)

3. glycine synthase, EC 2.1.2.10
   NAD + Glycine + Tetrahydrofolate <=> NADH + CO2 + NH3 + 5-10-Methylenetetrahydrofolate  (cytosol)

4. 2-Phosphoglycolate phosphohydrolase, EC 3.1.3.18
   H2O + 2-Phosphoglycolate => Phosphate + H+ + Glycolate  (cytosol)

5. (S)-2-Hydroxy-acid:oxygen 2-oxidoreductase, EC 1.1.3.15
   O2 + Glycolate => H2O2 + Glyoxalate  (cytosol)

6. Glycolate:NAD+ oxidoreductase, EC 1.1.1.26, 1.1.1.29
   NADH + Glyoxalate + H+ => NAD + Glycolate  (cytosol)

7. L-Glutamate:ferredoxin oxidoreductase (transaminating), EC 1.4.7.1
   2-Oxoglutarate + L-Glutamine + 2 H+ + 2 Reducedferredoxin => 2 L-Glutamate + 2 Oxidizedferredoxin  (cytosol)